Alanine and aspartate metabolism in Streptococcus agalactiae FSL S3 102
Subsystem of AGORA2 Streptococcus agalactiae FSL S3 102, a genome-scale metabolic model of Streptococcus agalactiae FSL S3 102, version 2.01. It holds 8 reactions and 8 genes.

1. Alanine Racemase (ALAR), EC 5.1.1.1
   L-alanine ⇌ D-alanine  (cytosol)
   Genes: 1154798.3.1405.peg
   Rhea 20252; KEGG R00401; MetaNetX MNXR95693

2. D-alanine--D-alanine ligase (EC 6.3.2.4) (ALAALA)
   2 D-alanine + ATP → ADP + D-Alanyl-D-alanine + H+ + phosphate  (cytosol)
   MetaNetX MNXR614

3. N-Acetyl-L-Aspartate Amidohydrolase (NACASPAH), EC 3.5.1.15
   N-acetyl-L-aspartate(2-) + H2O → Acetate + L-aspartate  (cytosol)
   Genes: SAG0040_RS17335
   MetaNetX MNXR101806

4. argininosuccinate synthase, reversible (ARGSSr), EC 6.3.4.5
   L-aspartate + ATP + L-citrulline ⇌ AMP + N(omega)-(L-Arginino)succinate + H+ + Diphosphate  (cytosol)
   Genes: 1154798.3.340_23.peg
   MetaNetX MNXR783

5. Argininosuccinate Lyase (ARGSL), EC 4.3.2.1
   N(omega)-(L-Arginino)succinate ⇌ L-arginine + Fumarate  (cytosol)
   Genes: 1154798.3.1552_25.peg or 1154798.3.339_26.peg
   Rhea 24023; KEGG R01086; MetaNetX MNXR95948

6. asparagine synthetase (ASNS2), EC 6.3.1.1
   L-aspartate + ATP + Ammonium → AMP + L-asparagine + H+ + Diphosphate  (cytosol)
   Genes: 1154798.3.1655.peg
   MetaNetX MNXR81756

7. L-Asparagine Amidohydrolase / Cyanoamino Acid Metabolism / Nitrogen Metabolism Ec:3.5.1.1 Ec:3.5.1.38 (r0127)
   L-asparagine + H2O → L-aspartate + Ammonium  (cytosol)
   Genes: 1154798.3.1400_15.peg
   MetaNetX MNXR81754

8. Aspartate Transaminase (ASPTA), EC 2.6.1.1
   2-Oxoglutarate + L-aspartate ⇌ L-glutamate + Oxaloacetate  (cytosol)
   Genes: 1154798.3.858.peg
   Rhea 21827; KEGG R00355; MetaNetX MNXR96079